Cardiolipin Biosynthesis CL(10:0/i-18:0/a-21:0/i-21:0) (SMP0182137, PW183829)

Organism: Homo sapiens
Category: Metabolite Pathway / Metabolic

Description:
Cardiolipin (CL) is an important component of the inner mitochondrial membrane where it constitutes about 20% of the total lipid composition. It is essential for the optimal function of numerous enzymes that are involved in mitochondrial energy metabolism (Wikipedia). Cardiolipin biosynthesis occurs mainly in the mitochondria, but there also exists an alternative synthesis route for CDP-diacylglycerol that takes place in the endoplasmic reticulum. This second route may supplement this pathway. All membrane-localized enzymes are coloured dark green in the image. First, dihydroxyacetone phosphate (or glycerone phosphate) from glycolysis is used by the cytosolic enzyme glycerol-3-phosphate dehydrogenase [NAD(+)] to synthesize sn-glycerol 3-phosphate. Second, the mitochondrial outer membrane enzyme glycerol-3-phosphate acyltransferase esterifies an acyl-group to the sn-1 position of sn-glycerol 3-phosphate to form 1-acyl-sn-glycerol 3-phosphate (lysophosphatidic acid or LPA). Third, the enzyme 1-acyl-sn-glycerol-3-phosphate acyltransferase converts LPA into phosphatidic acid (PA or 1,2-diacyl-sn-glycerol 3-phosphate) by esterifying an acyl-group to the sn-2 position of the glycerol backbone. PA is then transferred to the inner mitochondrial membrane to continue cardiolipin synthesis. Fourth, magnesium-dependent phosphatidate cytidylyltransferase catalyzes the conversion of PA into CDP-diacylglycerol. Fifth, CDP-diacylglycerol--glycerol-3-phosphate 3-phosphatidyltransferase synthesizes phosphatidylglycerophosphate (PGP). Sixth, phosphatidylglycerophosphatase and protein-tyrosine phosphatase dephosphorylates PGP to form phosphatidylglycerol (PG). Last, cardiolipin synthase catalyzes the synthesis of cardiolipin by transferring a phosphatidyl group from a second CDP-diacylglycerol to PG. It requires a divalent metal cation cofactor.

Proteins:
Glycerol-3-phosphate dehydrogenase [NAD(+)], cytoplasmic (GPD1, P21695); 1-Acyl-sn-glycerol-3-phosphate acyltransferase epsilon (AGPAT5, Q9NUQ2); Phosphatidate cytidylyltransferase 2 (CDS2, O95674); CDP-diacylglycerol--glycerol-3-phosphate 3-phosphatidyltransferase, mitochondrial (PGS1, Q32NB8); Phosphatidylglycerophosphatase and protein-tyrosine phosphatase 1 (PTPMT1, Q8WUK0); Cardiolipin synthase (CRLS1, Q9UJA2); Glycerol-3-phosphate acyltransferase

Genes in the diagram:
GPAM

Metabolites:
CDP-DG(a-21:0/i-21:0); Coenzyme A; Cytidine monophosphate; Cytidine triphosphate; Decanoyl-CoA; Dihydroxyacetone phosphate; Glycerol 3-phosphate; Hydrogen Ion; Isooctadecanoyl-CoA; LysoPA(10:0/0:0); NAD; NADH; PA(10:0/i-18:0); PG(16:0/16:0); Phosphate; Pyrophosphate; Water

Reactions among these elements:
1. Dihydroxyacetone phosphate + NADH => Glycerol 3-phosphate + NAD; enzyme: Glycerol-3-phosphate dehydrogenase [NAD(+)], cytoplasmic (GPD1)
2. Decanoyl-CoA + Glycerol 3-phosphate => Coenzyme A + LysoPA(10:0/0:0); enzyme: Glycerol-3-phosphate acyltransferase (GPAM), glycerol-3-phosphate acyltransferase
3. LysoPA(10:0/0:0) + Isooctadecanoyl-CoA => Coenzyme A + PA(10:0/i-18:0); enzyme: 1-Acyl-sn-glycerol-3-phosphate acyltransferase epsilon

References:
PMID 16678169, PMID 21173190, PMID 22409430, PMID 16460752, PMID 24549054, PMID 7772607, PMID 14702039, PMID 17974005